Pathway: Glyoxylate and dicarboxylate metabolism - Tropheryma whipplei TW08/27
KEGG pathway tws00630
Organism: Tropheryma whipplei TW08/27 (Prokaryotes > Bacteria > Actinomycetota > Tropheryma)
The steps and any description are KEGG's general ones. This genome's genes are matched to them by orthology.
Class: Metabolism > Carbohydrate metabolism

Reactions
Propanoyl-CoA => (S)-Methylmalonyl-CoA. ATP + Propanoyl-CoA + HCO3- <=> ADP + Orthophosphate + (S)-Methylmalonyl-CoA (R01859, EC 6.4.1.3). Catalysed by acetyl-CoA/propionyl-CoA/long-chain acyl-CoA carboxylase, biotin carboxylase, biotin carboxyl carrier protein: TW020; propionyl-CoA/long-chain acyl-CoA carboxylase carboxyl transferase subunit: pccB (TW025).
2-Phosphoglycolate => Glycolate. 2-Phosphoglycolate + H2O <=> Glycolate + Orthophosphate (R01334, EC 3.1.3.18). Catalysed by phosphoglycolate phosphatase: TW782.
Glycine => L-Serine. 5,10-Methylenetetrahydrofolate + Glycine + H2O <=> Tetrahydrofolate + L-Serine (R00945, EC 2.1.2.1). Catalysed by glycine hydroxymethyltransferase: glyA (TW655).
Glycine => Ammonia. Glycine + Tetrahydrofolate + NAD+ <=> 5,10-Methylenetetrahydrofolate + Ammonia + CO2 + NADH + H+ (R01221, EC 1.4.1.27). Catalysed by glycine cleavage system P protein (glycine dehydrogenase): gcvP (TW144); dihydrolipoyl dehydrogenase: acoL (TW260); glycine cleavage system T protein (aminomethyltransferase): gcvT (TW659); glycine cleavage system H protein: gcvH (TW658).
L-Glutamate => L-Glutamine. ATP + L-Glutamate + Ammonia <=> ADP + Orthophosphate + L-Glutamine (R00253, EC 6.3.1.2). Catalysed by glutamine synthetase: glnA (TW509).

Modules complete in this genome
Glycine cleavage system (M00621)
